succinate to plastoquinol oxidase in an organism or community that the file does not name
Subsystem of BT (cumbof/muODE), a genome-scale metabolic model of an organism or community that the file does not name. It holds 7 reactions and 1 gene.

1. fumarate reductase (rxn08527_c0), EC 1.3.5.1
   Fumarate + Menaquinol 8 → Succinate + Menaquinone 8  (cytosol)
   Genes: CP092641_1_1062

2. fumarate reductase complex (i.e. FRD, involved in anaerobic respiration, repressed in aerobic respiration) (rxn09272_c0), EC 1.3.5.1
   Succinate + Ubiquinone-8 → Fumarate + Ubiquinol-8  (cytosol)
   Genes: CP092641_1_1062

3. fumarate reductase (rxn08528_c0), EC 1.3.5.1
   Fumarate + 2-Demethylmenaquinol 8 → Succinate + 2-Demethylmenaquinone 8  (cytosol)
   Genes: CP092641_1_1062

4. Succinic dehydrogenase (rxn09417_c0), EC 1.3.5.1
   Succinate + Ubiquinone-6 → Fumarate + Ubiquinol-6  (cytosol)
   Genes: CP092641_1_1062

5. fumarate reductase (rxn10619_c0), EC 1.3.5.1
   Fumarate + Menaquinol6 → Succinate + Menaquinone6  (cytosol)
   Genes: CP092641_1_1062

6. succinate dehydrogenase (menaquinol 7:0 proton) (rxn13706_c0), EC 1.3.5.1
   Fumarate [cytosol] + mql7 [extracellular space] ⇌ Succinate [cytosol] + Menaquinone 7 [extracellular space]
   Genes: CP092641_1_1062

7. succinate dehydrogenase (methylmenaquinol 7: 0proton) (rxn13707_c0), EC 1.3.5.1
   Fumarate [cytosol] + methymenaquinol 7 [extracellular space] → Succinate [cytosol] + methylmenaquinone 7 [extracellular space]
   Genes: CP092641_1_1062